Cardiolipin Biosynthesis CL(18:0/20:0/22:0/22:1(13Z)) (SMP0099292, PW100315)

Organism: Drosophila melanogaster
Category: Metabolic

Summary:
Cardiolipin (CL) is an important component of the inner mitochondrial membrane where it constitutes about 20% of the total lipid composition. It is essential for the optimal function of numerous enzymes that are involved in mitochondrial energy metabolism (Wikipedia). Cardiolipin biosynthesis occurs mainly in the mitochondria, but there also exists an alternative synthesis route for CDP-diacylglycerol that takes place in the endoplasmic reticulum. This second route may supplement this pathway. All membrane-localized enzymes are coloured dark green in the image. First, dihydroxyacetone phosphate (or glycerone phosphate) from glycolysis is used by the cytosolic enzyme glycerol-3-phosphate dehydrogenase [NAD(+)] to synthesize sn-glycerol 3-phosphate. Second, the mitochondrial outer membrane enzyme glycerol-3-phosphate acyltransferase esterifies an acyl-group to the sn-1 position of sn-glycerol 3-phosphate to form 1-acyl-sn-glycerol 3-phosphate (lysophosphatidic acid or LPA). Third, the enzyme 1-acyl-sn-glycerol-3-phosphate acyltransferase converts LPA into phosphatidic acid (PA or 1,2-diacyl-sn-glycerol 3-phosphate) by esterifying an acyl-group to the sn-2 position of the glycerol backbone. PA is then transferred to the inner mitochondrial membrane to continue cardiolipin synthesis. Fourth, magnesium-dependent phosphatidate cytidylyltransferase catalyzes the conversion of PA into CDP-diacylglycerol. Fifth, CDP-diacylglycerol--glycerol-3-phosphate 3-phosphatidyltransferase synthesizes phosphatidylglycerophosphate (PGP). Sixth, phosphatidylglycerophosphatase and protein-tyrosine phosphatase dephosphorylates PGP to form phosphatidylglycerol (PG). Last, cardiolipin synthase catalyzes the synthesis of cardiolipin by transferring a phosphatidyl group from a second CDP-diacylglycerol to PG. It requires a divalent metal cation cofactor.

Reactions:
1. NADH + Dihydroxyacetone phosphate + Hydrogen Ion => NAD + Glycerol 3-phosphate; catalysed by Glycerol-3-phosphate dehydrogenase [NAD(+)], cytoplasmic (Gpdh)
2. Stearoyl-CoA + Glycerol 3-phosphate => Coenzyme A + LPA(18:0/0:0); catalysed by BcDNA.GH07066 (mino)
3. Eicosanoyl-CoA + LPA(18:0/0:0) => Coenzyme A + PA(18:0/20:0); catalysed by 1-acyl-sn-glycerol-3-phosphate acyltransferase (Agpat1)
4. Transport: PA(18:0/20:0) [Mitochondrial Outer Membrane] => PA(18:0/20:0) [Mitochondrial Inner Membrane]
5. PA(18:0/20:0) + Cytidine triphosphate => CDP-DG(18:0/20:0) + Pyrophosphate; catalysed by Phosphatidate cytidylyltransferase (CdsA-RA); EC 2.7.7.41
6. CDP-DG(18:0/20:0) + Glycerol 3-phosphate => Cytidine monophosphate + PGP(18:0/20:0); catalysed by CDP-diacylglycerol--glycerol-3-phosphate 3-phosphatidyltransferase (PL D); EC 2.7.8.5
7. Water + PGP(18:0/20:0) => PG(18:0/20:0) + Phosphate; catalysed by Phosphatidylglycerophosphatase and protein-tyrosine phosphatase 1 (PTPMT1)
8. PG(18:0/20:0) + CDP-DG(22:0/22:1(13Z)) => Cytidine monophosphate + CL(18:0/20:0/22:0/22:1(13Z)); catalysed by Probable cardiolipin synthase (CMP-forming) (CLS)

Linked pathways:
Glycolysis via Dihydroxyacetone phosphate

Proteins:
Phosphatidate cytidylyltransferase (CdsA-RA, B6IDT4); BcDNA.GH07066 (mino, Q9Y137); 1-acyl-sn-glycerol-3-phosphate acyltransferase (Agpat1, Q9VYJ4); Glycerol-3-phosphate dehydrogenase [NAD(+)], cytoplasmic (Gpdh, Q9VML0); CDP-diacylglycerol--glycerol-3-phosphate 3-phosphatidyltransferase (PL D, Q9VE36); Phosphatidylglycerophosphatase and protein-tyrosine phosphatase 1 (PTPMT1, Q9VCI6); Probable cardiolipin synthase (CMP-forming) (CLS, Q9VBN4)

Metabolites:
CDP-DG(18:0/20:0); CDP-DG(22:0/22:1(13Z)); CL(18:0/20:0/22:0/22:1(13Z)); Coenzyme A; Cytidine monophosphate; Cytidine triphosphate; Dihydroxyacetone phosphate; Eicosanoyl-CoA; Glycerol 3-phosphate; Hydrogen Ion; LPA(18:0/0:0); NAD; NADH; PA(18:0/20:0); PG(18:0/20:0); PGP(18:0/20:0); Phosphate; Pyrophosphate; Stearoyl-CoA; Water